De Novo Triacylglycerol Biosynthesis TG(18:1(9Z)/16:1(9Z)/18:4(6Z,9Z,12Z,15Z)) (SMP0155098)

Organism: Bos taurus
Category: Metabolite Pathway / Metabolic
Propagated by homology from SMP0022275

Reactions among these elements:
1. Dihydroxyacetone phosphate + NADH => Glycerol 3-phosphate + NAD; catalysed by Glycerol-3-phosphate dehydrogenase [NAD(+)], cytoplasmic (GPD1)
2. Oleoyl-CoA + Glycerol 3-phosphate => Coenzyme A + LysoPA(18:1(9Z)/0:0); catalysed by Glycerol-3-phosphate acyltransferase (GNPAT), glycerol-3-phosphate acyltransferase
3. LysoPA(18:1(9Z)/0:0) + Palmitoleyl-CoA => Coenzyme A + PA(18:1(9Z)/16:1(9Z)); catalysed by 1-Acyl-sn-glycerol-3-phosphate acyltransferase
4. PA(18:1(9Z)/16:1(9Z)) + Water => DG(18:1(9Z)/16:1(9Z)/0:0) + Phosphate; catalysed by Phosphatidate phosphatase
5. DG(18:1(9Z)/16:1(9Z)/0:0) + Stearidonoyl-CoA => TG(18:1(9Z)/16:1(9Z)/18:4(6Z,9Z,12Z,15Z)) + Coenzyme A; catalysed by Diacylglycerol O-acyltransferase

Proteins:
Glycerol-3-phosphate dehydrogenase [NAD(+)], cytoplasmic (GPD1, Q5EA88)

Metabolites:
Coenzyme A; DG(18:1(9Z)/16:1(9Z)/0:0); Dihydroxyacetone phosphate; Glycerol 3-phosphate; Hydrogen Ion; LysoPA(18:1(9Z)/0:0); NAD; NADH; Oleoyl-CoA; PA(18:1(9Z)/16:1(9Z)); Palmitoleyl-CoA; Phosphate; Stearidonoyl-CoA; TG(18:1(9Z)/16:1(9Z)/18:4(6Z,9Z,12Z,15Z)); Water

Description:
A triglyceride (TG, triacylglycerol, TAG, or triacylglyceride) is an ester derived from glycerol and three fatty acids. Triglycerides are the main constituents of body fat in humans and other animals, as well as vegetable fat. They are also present in the blood to enable the bidirectional transference of adipose fat and blood glucose from the liver, and are a major component of human skin oils. (Wikipedia) De novo biosynthesis of triglycerides is also known as the phosphatidic acid pathway, and it is mainly associated with the liver and adipose tissue. All membrane-localized enzymes are coloured dark green in the image. First, dihydroxyacetone phosphate (or glycerone phosphate) from glycolysis is used by the cytosolic enzyme glycerol-3-phosphate dehydrogenase [NAD(+)] to synthesize sn-glycerol 3-phosphate. Second, the mitochondrial outer membrane enzyme glycerol-3-phosphate acyltransferase esterifies an acyl-group to the sn-1 position of sn-glycerol 3-phosphate to form 1-acyl-sn-glycerol 3-phosphate (lysophosphatidic acid or LPA). The next three steps are localized to the endoplasmic reticulum membrane. The enzyme 1-acyl-sn-glycerol-3-phosphate acyltransferase converts LPA into phosphatidic acid (1,2-diacyl-sn-glycerol 3-phosphate) by esterifying an acyl-group to the sn-2 position of the glycerol backbone. Next, magnesium-dependent phosphatidate phosphatase catalyzes the conversion of phosphatidic acid into diacylglycerol. Last, the enzyme diacylglycerol O-acyltransferase synthesizes triacylglycerol from diacylglycerol and a fatty acyl-CoA.

References:
PMID 16305752, PMID 16276094, PMID 11860120, PMID 19393038, PMID 11827942, PMID 12077321